Polyprenyl Metabolism in an organism or community that the file does not name
Subsystem of SRR9205695.asm1 (Gibbons-Lab/2021_microbiome_course_data), a genome-scale metabolic model of an organism or community that the file does not name. It holds 8 reactions and 4 genes.
The model file names no subsystems; reactions are grouped by the subsystem or pathway that their identifiers have in BiGG, VMH, KEGG or MetaCyc, so a group may be only a fragment of its pathway.

- 2-C-methyl-D-erythritol 2,4-cyclodiphosphate + 2 Reduced ferredoxin => 2 Oxidized ferredoxin + H2O + Hmbpp c in the cytosol. HMEDS, encoded by k141_39_126.
- 2 H+ + Hmbpp c + NADH => H2O + Isopentenyl diphosphate + NAD+ in the cytosol. HMEDR, encoded by k141_39_42.
- Farnesyl diphosphate + 7 Isopentenyl diphosphate => (E,E,E,E,E,E,E,Z,Z) Decaprenyl diphosphate + 7 Diphosphate in the cytosol. DCPDPS, no gene assigned.
- (E,E,E,E,E,E,E,Z,Z) Decaprenyl diphosphate + Isopentenyl diphosphate + H+ => Diphosphate + Undecaprenyl diphosphate in the cytosol. UDPDPS2, encoded by k141_34_16.
- Farnesyl diphosphate + 7 Isopentenyl diphosphate => All trans Decaprenyl diphosphate + 7 Diphosphate in the cytosol. Decaprenyl synthase (EC 2.5.1.91), encoded by k141_34_16 or k141_62_195.
- All trans Decaprenyl diphosphate + Isopentenyl diphosphate + H+ => Diphosphate + Undecaprenyl diphosphate in the cytosol. Undecaprenyl-diphosphate synthase, encoded by k141_34_16.
- Geranylgeranyl diphosphate + 7 Isopentenyl diphosphate + H+ => 7 Diphosphate + Undecaprenyl diphosphate in the cytosol. IPDPUDCT, encoded by k141_34_16.
- 2-C-methyl-D-erythritol 2,4-cyclodiphosphate + H+ => 1-hydroxy-2-methyl-2-(E)-butenyl 4-diphosphate + H2O in the cytosol. 2C-methyl-D-erythritol 2,4 cyclodiphosphate dehydratase, encoded by k141_39_126.

Genes: k141_34_16, k141_62_195, k141_39_42, k141_39_126